Alternate Carbon Metabolism in Desulforapulum autotrophicum HRM2
Subsystem of KBase model GCF_000020365.1, a genome-scale metabolic model of Desulforapulum autotrophicum HRM2. It holds 4 reactions and 4 genes.
The model file names no subsystems; reactions are grouped by the subsystem or pathway that their identifiers have in BiGG, VMH, KEGG or MetaCyc, so a group may be only a fragment of its pathway.

- H2O + LACT <-> D-Glucose + Galactose in the cytosol. Lactose galactohydrolase (EC 3.2.1.108, 3.2.1.23), encoded by HRM2_RS22455.
- Glycolate + Ubiquinone-8 <-> Glyoxalate + Ubiquinol-8 in the cytosol. Glycolate oxidase, encoded by HRM2_RS04160 and HRM2_RS04165 and HRM2_RS09260.
- Glycolate + Menaquinone 8 -> Glyoxalate + Menaquinol 8 in the cytosol. Glycolate oxidase, encoded by HRM2_RS04160 and HRM2_RS04165 and HRM2_RS09260.
- Glycolate + 2-Demethylmenaquinone 8 -> Glyoxalate + 2-Demethylmenaquinol 8 in the cytosol. Glycolate oxidase, encoded by HRM2_RS04160 and HRM2_RS04165 and HRM2_RS09260.